Valine, leucine and isoleucine degradation - Escherichia coli KO11FL
KEGG pathway ekf00280
Organism: Escherichia coli KO11FL (Prokaryotes > Bacteria > Enterobacteria > Escherichia)
The steps and any description are KEGG's general ones. This genome's genes are matched to them by orthology.
Class: Metabolism > Amino acid metabolism

Reactions:
L-Leucine <=> 4-Methyl-2-oxopentanoate. L-Leucine + 2-Oxoglutarate <=> 4-Methyl-2-oxopentanoate + L-Glutamate (R01090, EC 2.6.1.42). Catalysed by branched-chain amino acid aminotransferase: ilvE (KO11_03860).
Enzyme N6-(dihydrolipoyl)lysine => Enzyme N6-(lipoyl)lysine. Enzyme N6-(dihydrolipoyl)lysine + NAD+ <=> Enzyme N6-(lipoyl)lysine + NADH + H+ (R07618, EC 1.8.1.4). Catalysed by dihydrolipoyl dehydrogenase: lpd (KO11_00555).
(R)-Methylmalonyl-CoA <=> Succinyl-CoA (R00833, EC 5.4.99.2). Catalysed by methylmalonyl-CoA mutase: scpA (KO11_08185).
2-Methylbut-2-enoyl-CoA => (2S,3S)-3-Hydroxy-2-methylbutanoyl-CoA. (2S,3S)-3-Hydroxy-2-methylbutanoyl-CoA <=> 2-Methylbut-2-enoyl-CoA + H2O (R04204, EC 4.2.1.17). Catalysed by enoyl-CoA hydratase: paaF (KO11_15225); 3-hydroxyacyl-CoA dehydrogenase / enoyl-CoA hydratase / 3-hydroxybutyryl-CoA epimerase: fadJ (KO11_10995); 3-hydroxyacyl-CoA dehydrogenase / enoyl-CoA hydratase / 3-hydroxybutyryl-CoA epimerase / enoyl-CoA isomerase: fadB (KO11_04240).
(2S,3S)-3-Hydroxy-2-methylbutanoyl-CoA <=> 2-Methylacetoacetyl-CoA. (2S,3S)-3-Hydroxy-2-methylbutanoyl-CoA + NAD+ <=> 2-Methylacetoacetyl-CoA + NADH + H+ (R04203, EC 1.1.1.35). Catalysed by 3-hydroxyacyl-CoA dehydrogenase / enoyl-CoA hydratase / 3-hydroxybutyryl-CoA epimerase: fadJ; 3-hydroxyacyl-CoA dehydrogenase / enoyl-CoA hydratase / 3-hydroxybutyryl-CoA epimerase / enoyl-CoA isomerase: fadB.
2-Methylacetoacetyl-CoA => Propanoyl-CoA + Acetyl-CoA. Propanoyl-CoA + Acetyl-CoA <=> CoA + 2-Methylacetoacetyl-CoA (R00927, EC 2.3.1.16). Catalysed by acetyl-CoA acyltransferase: fadI (KO11_10990), fadA (KO11_04235).
Acetyl-CoA <=> Acetoacetyl-CoA. 2 Acetyl-CoA <=> CoA + Acetoacetyl-CoA (R00238, EC 2.3.1.16, 2.3.1.9). Catalysed by acetyl-CoA C-acetyltransferase: yqeF (KO11_08585); acetyl-CoA acyltransferase: fadI, fadA.
2-Methylprop-2-enoyl-CoA => (S)-3-Hydroxyisobutyryl-CoA. 2-Methylprop-2-enoyl-CoA + H2O <=> (S)-3-Hydroxyisobutyryl-CoA (R04224, EC 4.2.1.17). Catalysed by enoyl-CoA hydratase: paaF; 3-hydroxyacyl-CoA dehydrogenase / enoyl-CoA hydratase / 3-hydroxybutyryl-CoA epimerase: fadJ; 3-hydroxyacyl-CoA dehydrogenase / enoyl-CoA hydratase / 3-hydroxybutyryl-CoA epimerase / enoyl-CoA isomerase: fadB.
3-Methylcrotonyl-CoA <=> 3-Hydroxyisovaleryl-CoA. 3-Hydroxyisovaleryl-CoA <=> 3-Methylcrotonyl-CoA + H2O (R04137, EC 4.2.1.17). Catalysed by enoyl-CoA hydratase: paaF; 3-hydroxyacyl-CoA dehydrogenase / enoyl-CoA hydratase / 3-hydroxybutyryl-CoA epimerase: fadJ; 3-hydroxyacyl-CoA dehydrogenase / enoyl-CoA hydratase / 3-hydroxybutyryl-CoA epimerase / enoyl-CoA isomerase: fadB.
L-Valine <=> 3-Methyl-2-oxobutanoic acid. L-Valine + 2-Oxoglutarate <=> 3-Methyl-2-oxobutanoic acid + L-Glutamate (R01214, EC 2.6.1.42). Catalysed by branched-chain amino acid aminotransferase: ilvE.
L-Isoleucine <=> (S)-3-Methyl-2-oxopentanoic acid. L-Isoleucine + 2-Oxoglutarate <=> (S)-3-Methyl-2-oxopentanoic acid + L-Glutamate (R02199, EC 2.6.1.42). Catalysed by branched-chain amino acid aminotransferase: ilvE.
L-3-Aminoisobutanoate <=> (S)-Methylmalonate semialdehyde. L-3-Aminoisobutanoate + 2-Oxoglutarate <=> (S)-Methylmalonate semialdehyde + L-Glutamate (R04188, EC 2.6.1.22). Catalysed by 4-aminobutyrate aminotransferase / (S)-3-amino-2-methylpropionate transaminase / 5-aminovalerate transaminase: gabT (KO11_09695).
